Shewanella_sp_S8_bc8_testmultiplegenomes (TheMEMOLab/SalmonMicrobialGenomeAtlas_SMGA): genome-scale metabolic model of Shewanella sp. S8
File Shewanella_sp_S8_bc8_testmultiplegenomes.mat in the GitHub repository TheMEMOLab/SalmonMicrobialGenomeAtlas_SMGA.

The model has 1301 reactions, 1153 metabolites and 902 genes. Metabolites by compartment: cytosol 1050, extracellular space 103.
The model file names no subsystems; reactions are grouped by the subsystem or pathway that their identifiers have in BiGG, VMH, KEGG or MetaCyc, so a group may be only a fragment of its pathway.

Subsystems (reactions, genes):
- Reactions with no subsystem: 300, 238
- Transport: 121, 129
- Exchange/demand reaction: 102, 0
- Purine metabolism: 72, 57
- Pyrimidine metabolism: 69, 37
- Fatty acid biosynthesis: 34, 23
- Arginine and proline metabolism: 27, 40
- Glycine, serine and threonine metabolism: 26, 34
- Porphyrin and chlorophyll metabolism: 25, 22
- Alanine, aspartate and glutamate metabolism: 21, 37
- Cysteine and methionine metabolism: 21, 23
- Phenylalanine, tyrosine and tryptophan biosynthesis: 19, 18
- Valine, leucine and isoleucine degradation: 19, 17
- Ubiquinone and other terpenoid-quinone biosynthesis: 18, 20
- Pentose phosphate pathway: 18, 18
- Glycolysis / Gluconeogenesis: 17, 24
- Lipopolysaccharide biosynthesis: 17, 18
- Histidine metabolism: 15, 16
- Nicotinate and nicotinamide metabolism: 14, 16
- Folate biosynthesis: 14, 14
- Fatty acid elongation: 14, 9
- Pantothenate and CoA biosynthesis: 13, 11
- Fatty Acid Degradation: 12, 11
- Citrate cycle (TCA cycle): 11, 10
- Lysine biosynthesis: 11, 8
- Valine, leucine and isoleucine biosynthesis: 11, 11
- Pyruvate metabolism: 10, 11
- Glyoxylate and dicarboxylate metabolism: 9, 17
- Amino sugar and nucleotide sugar metabolism: 9, 14
- Riboflavin metabolism: 9, 8
- Vitamin B6 metabolism: 9, 8
- Propanoate metabolism: 9, 11
- One carbon pool by folate: 9, 8
- Terpenoid backbone biosynthesis: 8, 7
- biotin biosynthesis I: 8, 12
- Starch and sucrose metabolism: 7, 5
- Thiamine metabolism: 7, 4
- Peptidoglycan biosynthesis: 7, 7
- Glutathione metabolism: 6, 15
- Phenylalanine metabolism: 6, 14
- Biotin metabolism: 6, 5
- molybdenum cofactor biosynthesis: 6, 8
- Exchange and demand reactions: 5, 0
- Nitrogen metabolism: 5, 5
- superpathway of chorismate metabolism: 5, 4
- Methane metabolism: 5, 4
- Glycerophospholipid metabolism: 5, 5
- Streptomycin biosynthesis: 5, 6
- Galactose metabolism: 4, 4
- Lysine degradation: 4, 3
- beta-Alanine metabolism: 4, 5
- Carbon fixation in photosynthetic organisms: 4, 4
- Glycerolipid metabolism: 4, 7
- Butanoate metabolism: 3, 8
- D-Glutamine and D-glutamate metabolism: 3, 4
- Sulfur metabolism: 3, 7
- Benzoate degradation: 3, 5
- Taurine and hypotaurine metabolism: 2, 2
- Pentose and glucuronate interconversions: 2, 2
- D-Alanine metabolism: 2, 2
- Carbon fixation pathways in prokaryotes: 2, 3
- Synthesis and degradation of ketone bodies: 2, 3
- Inositol phosphate metabolism: 2, 1
- Tyrosine metabolism: 2, 2
- adenosylcobalamin biosynthesis II (aerobic): 2, 1
- long-chain fatty acid activation: 2, 5
- glycerol-3-phosphate to cytochrome bo oxidase electron transfer: 2, 1
- aerobic respiration I (cytochrome c): 2, 10
- thiazole biosynthesis II (aerobic bacteria): 2, 2
- bis(guanylyl molybdenum cofactor) biosynthesis: 2, 1
- (aminomethyl)phosphonate degradation: 1, 1
- iron reduction and absorption: 1, 0
- pyruvate fermentation to acetate and lactate I: 1, 3
- superoxide radicals degradation: 1, 1
- pentose phosphate pathway (oxidative branch) I: 1, 1
- glycerol degradation V: 1, 1
- superpathway of (Kdo)2-lipid A biosynthesis: 1, 1
- L-lysine biosynthesis I: 1, 1
- Fructose and mannose metabolism: 1, 1
- 2-deoxy-D-glucose 6-phosphate degradation: 1, 1
- L-valine degradation I: 1, 1
- Aminobenzoate degradation: 1, 2
- Biosynthesis of siderophore group nonribosomal peptides: 1, 1
- Selenocompound metabolism: 1, 1
- Caprolactam degradation: 1, 1
- Cyanoamino acid metabolism: 1, 2
- Tryptophan metabolism: 1, 0
- rubber biosynthesis: 1, 1
- superpathway of purine nucleotides de novo biosynthesis II: 1, 1
- formaldehyde oxidation II (glutathione-dependent): 1, 1
- ophiobolin F biosynthesis: 1, 1
- 1,3-propanediol biosynthesis (engineered): 1, 1
- S-adenosyl-L-methionine cycle I: 1, 1
- Geraniol degradation: 1, 1
- 9-decynoate biosynthesis: 1, 4
- ATP biosynthesis: 1, 9
- superpathway of histidine, purine, and pyrimidine biosynthesis: 1, 1
- sporopollenin precursors biosynthesis: 1, 1
- Biosynthesis of unsaturated fatty acids: 1, 1
- Lipid A-core biosynthesis (E. coli K-12): 1, 1
- superpathway of methylglyoxal degradation: 1, 1
- bis(tungstenpterin) cofactor biosynthesis: 1, 3
- superpathway of phospholipid biosynthesis I (bacteria): 1, 1
- heterolactic fermentation: 1, 1
- thiamine diphosphate biosynthesis I (E. coli): 1, 1
- lipoate biosynthesis and incorporation III (Bacillus): 1, 1
- L-lysine degradation VII: 1, 0
- guanylyl molybdenum cofactor biosynthesis: 1, 1
- glycogen degradation I: 1, 1
- cytidylyl molybdenum cofactor biosynthesis: 1, 1
- biotin biosynthesis II: 1, 1
- pyoverdine I biosynthesis: 1, 1
- thiazole biosynthesis I (facultative anaerobic bacteria): 1, 1
- arsenic detoxification (yeast): 1, 1
- methylerythritol phosphate pathway I: 1, 1
- methanogenesis from H2 and CO2: 1, 1
- prenylated FMNH2 biosynthesis: 1, 1

Biomass reaction GramNegativeBiomass auto biomass: 40.1102 ATP + 35.5403 H2O + 0.00280616 Thiamine diphosphate + 0.00280616 Riboflavin + 0.00280616 Fe2+ + 0.00280616 Iron (Fe3+) + 0.00280616 Nicotinamide adenine dinucleotide + 0.00280616 Nicotinamide adenine dinucleotide phosphate + 0.219088 L-Glutamate + 0.219088 L-Glutamine + 0.00280616 Reduced glutathione + 0.00280616 Coenzyme A + 0.0908319 UTP + 0.00280616 FMN + 0.00280616 Flavin adenine dinucleotide oxidized + 0.00280616 Pyridoxal 5'-phosphate + 0.127801 L-Methionine + 0.00280616 S-Adenosyl-L-methionine + 0.179456 L-Serine + 0.427934 L-Alanine + 0.00280616 Protoheme + 0.135407 GTP + 0.200831 L-Aspartate + 0.50987 Glycine + 0.00280616 UDP-N-acetyl-D-glucosamine + 0.285438 L-Lysine + 0.200831 L-Asparagine + 0.0841036 CTP + 0.00280616 Sulfate + 0.246697 L-Arginine + 0.00280616 Putrescine + 0.0472019 L-Tryptophan + 0.154519 L-Phenylalanine + 0.120677 L-Tyrosine + 0.211073 L-Threonine + 0.0761465 L-Cysteine + 0.00280616 5,6,7,8-Tetrahydrofolate + 0.00280616 10-Formyltetrahydrofolate + 0.00280616 5-Methyltetrahydrofolate + 0.00280616 Biotin + 0.375389 L-Leucine + 0.0175275 DATP + 0.0792636 L-Histidine + 0.352233 L-Valine + 0.184355 L-Proline + 0.00280616 Adenosylcobalamin + 0.0145154 DGTP + 0.00280616 Spermidine + 0.0175275 DTTP + 0.241799 L-Isoleucine + 0.0145154 DCTP + 0.00280616 Siroheme + 0.0250106 Undecaprenyl diphosphate + 0.00280616 Zinc + 0.00280616 Potassium + 0.00280616 ACP + 0.00280616 Calcium + 0.00280616 Copper + 0.00280616 Magnesium + 0.0311453 Phosphatidylethanolamine (dioctadecanoyl, n-C18:0) + 0.0311453 Phosphatidylglycerol (dioctadecanoyl, n-C18:0) + 0.00280616 Co2+ + 0.00280616 Ubiquinone-8 + 0.00280616 Menaquinone 8 + 0.00280616 2-Demethylmenaquinone 8 + 0.0250106 PGP + proteinsynth + dnarep + rnatrans + 0.00280616 Chloride + 0.00280616 Manganese + 0.0311453 Cardiolipin (tetraoctadecanoyl, n-C18:0) + 0.0250106 Core oligosaccharide lipid A => 40 H+ + 40 ADP + 39.9972 Phosphate + Biomass: total + 0.484604 Diphosphate + 0.00280616 5,6-Dimethylbenzimidazole + 0.00280616 Cobinamide + 0.00280616 Apoprotein + 0.0250106 PGPm1